Pathway: Styrene degradation - Methylobacterium sp. CLZ
KEGG pathway mecl00643
Organism: Methylobacterium sp. CLZ (Prokaryotes > Bacteria > Alphaproteobacteria > Methylobacterium)
The steps and any description are KEGG's general ones. This genome's genes are matched to them by orthology.
Only part of this genome's gene assignments is listed here.
Class: Metabolism > Xenobiotics biodegradation and metabolism

Reactions:
  4-Maleylacetoacetate <=> 4-Fumarylacetoacetate (R03181, EC 5.2.1.2). Catalysed by maleylacetoacetate isomerase: maiA (CLZ_11965).
  Lactoyl-CoA => (S)-Lactate. Lactoyl-CoA + Acetate <=> (S)-Lactate + Acetyl-CoA (R05508, EC 2.8.3.1). Catalysed by propionate CoA-transferase: CLZ_09260.
  Acrylamide => Acrylic acid. Acrylic acid + Ammonia <=> Acrylamide + H2O (R05551, EC 3.5.1.4). Catalysed by amidase: CLZ_15570.
  2-Phenylacetamide => Phenylacetic acid. 2-Phenylacetamide + H2O <=> Phenylacetic acid + Ammonia (R02540, EC 3.5.1.4). Catalysed by amidase: CLZ_15570.
